One subsystem of EMBL GEMs Carnobacterium maltaromaticum LMA28, a genome-scale metabolic model of Carnobacterium maltaromaticum LMA28: 3 reactions and 4 genes.
The model file names no subsystems; reactions are grouped by the subsystem or pathway that their identifiers have in BiGG, VMH, KEGG or MetaCyc, so a group may be only a fragment of its pathway.

reaction | equation | compartment | EC | gene rule | PMID
Murein polymerizing transglycosylase | 2 Undecaprenyl-diphospho-N-acetylmuramoyl-(N-acetylglucosamine)-L-ala-D-glu-meso-2,6-diaminopimeloyl-D-ala-D-ala [cytosol] → 2 H+ [cytosol] + 2 Undecaprenyl diphosphate [cytosol] + Two linked disacharide pentapeptide murein units (uncrosslinked, middle of chain) [periplasm] | several | - | WP_016356368.1 or WP_016356505.1 | -
Murein D,D-carboxypeptidase (murein5p5p) (periplasm) | H2O + Two linked disacharide pentapeptide murein units (uncrosslinked, middle of chain) → D-Alanine + Two linked disacharide pentapeptide and tetrapeptide murein units (uncrosslinked, middle of chain) | periplasm | 3.4.16.4 | WP_015075270.1 or WP_016356339.1 | -
Murein D,D-carboxypeptidase (murein5p4p) (periplasm) | H2O + Two linked disacharide pentapeptide and tetrapeptide murein units (uncrosslinked, middle of chain) → D-Alanine + Two linked disacharide tetrapeptide murein units (uncrosslinked, middle of chain) | periplasm | 3.4.16.4 | WP_015075270.1 or WP_016356339.1 | -

Subsystem: Murein Biosynthesis